Peptide metabolism in Salmonella enterica subsp enterica serovar Agona str 50 E 08
Subsystem of AGORA2 Salmonella enterica subsp enterica serovar Agona str 50 E 08, a genome-scale metabolic model of Salmonella enterica subsp enterica serovar Agona str 50 E 08, version 2.01. It holds 18 reactions and 9 genes.

reaction | equation | compartment | EC | gene rule | PMID
ALAASP1c: Hydrolysis of L-alanyl-L-aspartate | L-alanyl-L-aspartate + H2O <-> L-alanine + L-aspartate | cytosol | 3.4.11.23 | (SA50_RS13270 or WP_001018214.1) or SA50_RS15700 or SA50_RS22420 or SA50_RS19545 or SA50_RS17550 or (WP_000133541.1 or SA50_RS26110) or (SA50_RS17550 or SA50_RS26750) | -
ALAGLN1c: Hydrolysis of L-alanyl-L-glutamine | L-alanyl-L-glutamine + H2O <-> L-alanine + L-glutamine | cytosol | 3.4.11.23 | (SA50_RS13270 or WP_001018214.1) or SA50_RS15700 or SA50_RS22420 or SA50_RS19545 or SA50_RS17550 or (SA50_RS26110 or WP_000133541.1) or (SA50_RS17550 or SA50_RS26750) | -
ALAGLU1c: Hydrolysis of L-alanyl-L-glutamate | L-alanyl-L-glutamate + H2O <-> L-alanine + L-glutamate | cytosol | 3.4.11.23 | (SA50_RS13270 or WP_001018214.1) or SA50_RS15700 or SA50_RS22420 or SA50_RS19545 or SA50_RS17550 or (WP_000133541.1 or SA50_RS26110) or (SA50_RS17550 or SA50_RS26750) | -
ALAGLY1c: Hydrolysis of L-alanylglycine | L-alanylglycine + H2O <-> L-alanine + Glycine | cytosol | 3.4.11.23 | (SA50_RS13270 or WP_001018214.1) or SA50_RS15700 or SA50_RS22420 or SA50_RS19545 or SA50_RS17550 or (WP_000133541.1 or SA50_RS26110) or (SA50_RS17550 or SA50_RS26750) | -
ALAHIS1c: Hydrolysis of L-alanyl-L-histidine | L-alanyl-L-histidine + H2O <-> L-alanine + L-histidine | cytosol | 3.4.11.23 | (WP_001018214.1 or SA50_RS13270) or SA50_RS15700 or SA50_RS22420 or SA50_RS19545 or SA50_RS17550 or (WP_000133541.1 or SA50_RS26110) or (SA50_RS26750 or SA50_RS17550) | -
ALALEU1c: Hydrolysis of L-alanyl-L-leucine | L-alanyl-L-leucine + H2O <-> L-alanine + L-leucine | cytosol | 3.4.11.23 | (SA50_RS13270 or WP_001018214.1) or SA50_RS15700 or SA50_RS22420 or SA50_RS19545 or SA50_RS17550 or (SA50_RS26110 or WP_000133541.1) or (SA50_RS17550 or SA50_RS26750) | -
ALATHR1c: Hydrolysis of L-alanyl-L-threonine | L-alanyl-L-threonine + H2O <-> L-alanine + L-threonine | cytosol | 3.4.11.23 | (WP_001018214.1 or SA50_RS13270) or SA50_RS15700 or SA50_RS22420 or SA50_RS19545 or SA50_RS17550 or (WP_000133541.1 or SA50_RS26110) or (SA50_RS17550 or SA50_RS26750) | -
METALA1c: Hydrolysis of L-methionyl-L-alanine | H2O + L-methionyl-L-alanine <-> L-alanine + L-methionine | cytosol | 3.4.11.23 | (SA50_RS13270 or WP_001018214.1) or SA50_RS15700 or SA50_RS22420 or SA50_RS19545 or SA50_RS17550 or (SA50_RS26110 or WP_000133541.1) or (SA50_RS26750 or SA50_RS17550) | -
GLYMET1c: Hydrolysis of Glycyl-L-methionine | Glycyl-L-methionine + H2O <-> Glycine + L-methionine | cytosol | 3.4.11.23 | (SA50_RS13270 or WP_001018214.1) or SA50_RS15700 or SA50_RS22420 or SA50_RS19545 or SA50_RS17550 or (WP_000133541.1 or SA50_RS26110) or (SA50_RS17550 or SA50_RS26750) | -
GLYASN1c: Hydrolysis of Glycyl-L-asparagine | Glycyl-L-asparagine + H2O <-> L-asparagine + Glycine | cytosol | 3.4.11.23 | (SA50_RS13270 or WP_001018214.1) or SA50_RS15700 or SA50_RS22420 or SA50_RS19545 or SA50_RS17550 or (WP_000133541.1 or SA50_RS26110) or (SA50_RS17550 or SA50_RS26750) | -
GLYASP1c: Hydrolysis of Glycyl-L-aspartate | Glycyl-L-aspartate + H2O <-> L-aspartate + Glycine | cytosol | 3.4.11.23 | (SA50_RS13270 or WP_001018214.1) or SA50_RS15700 or SA50_RS22420 or SA50_RS19545 or SA50_RS17550 or (WP_000133541.1 or SA50_RS26110) or (SA50_RS17550 or SA50_RS26750) | -
GLYGLN1c: Hydrolysis of Glycyl-L-glutamine | Glycyl-L-glutamine + H2O <-> L-glutamine + Glycine | cytosol | 3.4.11.23 | (WP_001018214.1 or SA50_RS13270) or SA50_RS15700 or SA50_RS22420 or SA50_RS19545 or SA50_RS17550 or (WP_000133541.1 or SA50_RS26110) or (SA50_RS26750 or SA50_RS17550) | -
GLYGLU1c: Hydrolysis of Glycyl-L-glutamate | Glycyl-L-glutamate + H2O <-> L-glutamate + Glycine | cytosol | 3.4.11.23 | (SA50_RS13270 or WP_001018214.1) or SA50_RS15700 or SA50_RS22420 or SA50_RS19545 or SA50_RS17550 or (SA50_RS26110 or WP_000133541.1) or (SA50_RS26750 or SA50_RS17550) | -
GLYLEUHYDROc: Hydrolysis of Glycylleucine | Glycylleucine + H2O <-> Glycine + L-leucine | cytosol | 3.4.11.2 | (SA50_RS13270 or WP_001018214.1) or SA50_RS15700 or SA50_RS22420 or SA50_RS19545 or SA50_RS17550 or (SA50_RS26110 or WP_000133541.1) or (SA50_RS26750 or SA50_RS17550) | -
GLYPHEHYc: Hydrolysis of Glycylphenylalanine | Glycylphenylalanine + H2O <-> Glycine + L-phenylalanine | cytosol | 3.4.11.2 | (WP_001018214.1 or SA50_RS13270) or SA50_RS15700 or SA50_RS22420 or SA50_RS19545 or SA50_RS17550 or (SA50_RS26110 or WP_000133541.1) or (SA50_RS17550 or SA50_RS26750) | -
GLYPROPRO1c: Hydrolysis of Prolylglycine | Glycylproline + H2O <-> Glycine + L-proline | cytosol | 3.4.13.18 | (SA50_RS13270 or WP_001018214.1) or SA50_RS15700 or SA50_RS22420 or SA50_RS19545 or SA50_RS17550 or (SA50_RS26110 or WP_000133541.1) or (SA50_RS17550 or SA50_RS26750) | -
GLYTYR1c: Hydrolysis of Glycyl-L-tyrosine | Glycyl-L-tyrosine + H2O <-> Glycine + L-tyrosine | cytosol | 3.4.11.23 | (SA50_RS13270 or WP_001018214.1) or SA50_RS15700 or SA50_RS22420 or SA50_RS19545 or SA50_RS17550 or (SA50_RS26110 or WP_000133541.1) or (SA50_RS26750 or SA50_RS17550) | -
AMPTASEGC: Gly-Cys aminopeptidase | Gly-Cys + H2O -> L-cysteine + Glycine | cytosol | - | (WP_001018214.1 or SA50_RS13270) or SA50_RS15700 or SA50_RS22420 or SA50_RS19545 or SA50_RS17550 or (WP_000133541.1 or SA50_RS26110) or (SA50_RS26750 or SA50_RS17550) | -

Genes: SA50_RS13270, WP_001018214.1, SA50_RS15700, SA50_RS22420, SA50_RS19545, SA50_RS17550, WP_000133541.1, SA50_RS26110, SA50_RS26750